Generated by homology with MetaCyc database (JunGeng/Microbiota-D3): methylerythritol phosphate pathway I
Organism: Parabacteroides distasonis ATCC 8503
6 reactions and 5 genes.

- (E)-4-hydroxy-3-methylbut-2-en-1-yl diphosphate + 2 H+ + 2 Reduced-ferredoxins → isopentenyl diphosphate + 2 Oxidized-ferredoxins + H2O in the system. isopentenyl-diphosphate:NAD(P)+ oxidoreductase (EC 1.17.7.4), encoded by WP_009276154.1.
- (E)-4-hydroxy-3-methylbut-2-en-1-yl diphosphate + 2 H+ + 2 Reduced-ferredoxins → dimethylallyl diphosphate + 2 Oxidized-ferredoxins + H2O in the system. dimethylallyl-diphosphate:NAD(P)+ oxidoreductase (EC 1.17.7.4), encoded by WP_009276154.1.
- D-glyceraldehyde 3-phosphate + H+ + pyruvate → CO2 + 1-deoxy-D-xylulose 5-phosphate in the system. 1-deoxy-D-xylulose-5-phosphate synthase;1-deoxy-D-xylulose 5-phosphate synthase;1-deoxyxylulose-5-phosphate synthase (EC 2.2.1.7), encoded by WP_008780643.1.
- 2-C-methyl-D-erythritol 4-phosphate + NADP+ ⇌ 1-deoxy-D-xylulose 5-phosphate + NADPH + H+ in the system. 1-deoxy-D-xylulose 5-phosphate reductoisomerase;1-deoxy-D-ribulose 5-phosphate reductoisomerase (EC 1.1.1.267), encoded by WP_008780931.1.
- 4-(cytidine 5'-diphospho)-2-C-methyl-D-erythritol + ATP → 2-phospho-4-(cytidine 5'-diphospho)-2-C-methyl-D-erythritol + ADP + H+ in the system. 4-(cytidine 5'-diphospho)-2-C-methyl-D-erythritol kinase;4-diphosphocytidyl-2-C-methyl-D-erythritol kinase (EC 2.7.1.148), encoded by WP_008779736.1.
- 2-phospho-4-(cytidine 5'-diphospho)-2-C-methyl-D-erythritol → 2-C-methyl-D-erythritol-2,4-cyclodiphosphate + CMP in the system. 2-C-methyl-D-erythritol 2,4-cyclodiphosphate synthase;2C-methyl-D-erythritol 2,4-cyclodiphosphate synthase (EC 4.6.1.12), encoded by WP_005861223.1.